One subsystem of phaeogem Ectocarpus sp3 FEMALE, a genome-scale metabolic model of Ectocarpus: 3 reactions and 5 genes.

reaction | equation | compartment | EC | gene rule | PMID
5,10-Methylenetetrahydrofolate:glycine hydroxymethyltransferase | L-serine + a tetrahydrofolate <=> glycine + a 5,10-methylenetetrahydrofolate + H2O | cytosol | - | (Ecto_sp3_F_contig4235_11182_1) or (Ecto_sp3_F_contig2436_7340_1) or (Ecto_sp3_F_contig1193_1572_1) | -
RXN-15124 | 2-aminoprop-2-enoate => 2-iminopropanoate | cytosol | - | - | -
RXN-15127 | 2-iminopropanoate + H2O => pyruvate + ammonium | cytosol | - | (Ecto_sp3_F_contig27553_8237_1) or (Ecto_sp3_F_contig8401_16588_1) or (Ecto_sp3_F_contig8401_16588_1 and Ecto_sp3_F_contig27553_8237_1) | -

Subsystem: glycine betaine degradation III